148942.549 (emmamglass/PATHGENN): Phenylalanine metabolism
Organism: Streptococcus equi subsp. equi
13 reactions and 12 genes.
The model file names no subsystems; reactions are grouped by the subsystem or pathway that their identifiers have in BiGG, VMH, KEGG or MetaCyc, so a group may be only a fragment of its pathway.
The model names genes by KEGG entries, such as dex:HWD60_13890. These are probably homologs, not this organism's own genes.

reaction | equation | compartment | EC | gene rule | PMID
rxn37816_c: 2,3-Dehydroadipyl-Coa Hydratase | (3S)-3-Hydroxyadipyl-CoA <-> 5-Carboxy-2-pentenoyl-CoA + H2O | cytosol | 4.2.1.17 | dex:HWD60_13890 | -
rxn38254_c: Phenylalanine Transaminase | L-Glutamate + Phenylpyruvate <-> 2-Oxoglutarate + L-Phenylalanine | cytosol | 2.6.1.1, 2.6.1.5, 2.6.1.57 | barb:AOA66_0838 or mdv:C5Q96_00430 | -
rxn00489_c: L-Phenylalanine:oxygen 2-oxidoreductase (decarboxylating) | O2 + L-Phenylalanine -> 2-Phenylacetamide + H2O + CO2 | cytosol | 1.11.1.21, 1.11.1.7, 1.13.12.9 | - | -
rxn32389_c: 2-phenylacetamide amidohydrolase | 2-Phenylacetamide + H2O + H+ <-> PACT + NH3 | cytosol | 3.5.1.4 | sezo:SeseC_01512 or lagg:B0E33_10030 or vei:Veis_0353 | -
rxn30045_c: Phenylacetate-Coa Ligase | ATP + CoA + PACT -> PPi + AMP + 2 H+ + Phenylacetyl-CoA | cytosol | 6.2.1.30 | dwd:DSCW_47150 or dba:Dbac_1405 | -
rxn16681_c: R09840 | Phenylacetyl-CoA + H2O -> 2-phenylacetate + CoA + H+ | cytosol | 3.1.2.- | acry:AC20117_05020 | -
rxn04597_c: 3-phenylpropanoate,NADH:oxygen oxidoreductase (2,3-hydroxylating) | Phenylpropanoate + NADH + O2 + H+ -> cis-3-(3-carboxyethyl)-3,5-cyclohexadiene-1,2-diol + NAD | cytosol | 1.14.12.19 | ffa:FFWV33_14990 | -
rxn32711_c: Acetaldehyde Dehydrogenase (Acetylating) | NAD + CoA + Acetaldehyde <-> NADH + Acetyl-CoA + H+ | cytosol | 1.2.1.10 | sez:Sez_0043 | -
rxn00598_c: Succinyl-CoA:acetyl-CoA C-acyltransferase | Acetyl-CoA + Succinyl-CoA <-> 3-Oxoadipyl-CoA + CoA | cytosol | 2.3.1.-, 2.3.1.16, 2.3.1.174 | - | -
rxn04750_c: (S)-3-hydroxyacyl-CoA:NAD+ oxidoreductase | (3S)-3-Hydroxyadipyl-CoA + NAD <-> NADH + H+ + 3-Oxoadipyl-CoA | cytosol | 1.1.1.157, 1.1.1.35 | - | -
rxn33688_c: Caffeoyl-CoA O-methyltransferase | Caffeoyl-CoA + S-Adenosyl-L-methionine <-> Feruloyl-CoA + S-Adenosyl-homocysteine + H+ | cytosol | 2.1.1.104 | bsto:C0V70_03435 | -
rxn01039_c: rxn01039 | NADH + Acetate + 2 H+ + Benzoate <-> 2 H2O + NAD + (E)-Cinnamate | cytosol | - | - | -
rxn04598_c: trans-Cinnamate,NADH:oxygen oxidoreductase (2,3-hydroxylating) | (E)-Cinnamate + NADH + O2 + H+ -> cis-3-(3-Carboxyethenyl)-3,5-cyclohexadiene-1,2-diol + NAD | cytosol | 1.14.12.19 | ffa:FFWV33_14990 | -

Genes: dex:HWD60_13890, barb:AOA66_0838, mdv:C5Q96_00430, sezo:SeseC_01512, lagg:B0E33_10030, vei:Veis_0353, ffa:FFWV33_14990, acry:AC20117_05020, dwd:DSCW_47150, dba:Dbac_1405, sez:Sez_0043, bsto:C0V70_03435